A KEGG organism pathway
Organism: Novosphingobium sp. Gsoil 351 (Prokaryotes > Bacteria > Alphaproteobacteria > Novosphingobium)
Genes are placed on KEGG's reference pathway by orthology. The organism may not use every step.
Only part of this genome's gene assignments is listed here.

## Genes
  ffs (GKE62_17125): signal recognition particle 4.5S RNA [K01983]
  secB (GKE62_10065): protein-export chaperone SecB [K03071]
  secE (GKE62_09710): preprotein translocase subunit SecE [K03073]
  secF (GKE62_17055): protein translocase subunit SecF [K03074]
  secG (GKE62_04030): preprotein translocase subunit SecG [K03075]
  secY (GKE62_06915): preprotein translocase subunit SecY [K03076]
  lepB (GKE62_03405): signal peptidase I [K03100; EC 3.4.21.89]
  lepB (GKE62_07420): signal peptidase I [K03100; EC 3.4.21.89]
  lspA (GKE62_09910): signal peptidase II [K03101; EC 3.4.23.36]
  GKE62_17365: signal recognition particle protein [K03106; EC 3.6.5.4]
  ftsY (GKE62_17345): signal recognition particle-docking protein FtsY [K03110]
  tatA (GKE62_12800): twin-arginine translocase TatA/TatE family subunit [K03116]
  tatB (GKE62_12805): twin-arginine translocase subunit TatB [K03117]
  tatC (GKE62_12810): twin-arginine translocase subunit TatC [K03118]
  yajC (GKE62_17045): preprotein translocase subunit YajC [K03210]
  yidC (GKE62_10015): membrane protein insertase YidC [K03217]

The pathway described above: Protein export - Novosphingobium sp. Gsoil 351
KEGG pathway nog03060
Class: Genetic Information Processing > Folding, sorting and degradation
